AGORA2 Bacteroides fragilis CL07T00C01: Aminobenzoate degradation
Organism: Bacteroides fragilis CL07T00C01
5 reactions and 12 genes.

1. 4 hydroxybenzoate carboxy lyase phenol forming
   4-hydroxybenzoate + H+ ⇌ CO2 + Phenol  (cytosol)
   Genes: HMPREF1055_RS11295
   MetaNetX MNXR7063

2. Aryl dialkyl phosphate hydrolase
   Aryl dialkyl phosphate + H2O ⇌ Dialkyl phosphate + H+ + Phenol  (cytosol)
   Genes: WP_005797923.1 or HMPREF1055_RS05255

3. 4-Nitrophenyl phosphate phosphohydrolase, EC 3.1.3.1, 3.1.3.2, 3.1.3.41
   4-nitrophenyl phosphate(2-) + H2O → H+ + phosphate + 4-Hydroxynitrobenzene, p-Nitrophenol  (cytosol)
   Genes: HMPREF1055_RS16235 or HMPREF1055_RS13035 or WP_005785445.1 or WP_005784328.1 or HMPREF1055_RS10385 or WP_005794948.1
   MetaNetX MNXR6332

4. Acylamide aminohydrolase, EC 3.5.1.4
   Benzamide + H2O → benzoate + Ammonium  (cytosol)
   Genes: HMPREF1055_RS02465 or HMPREF1055_RS20040
   MetaNetX MNXR93869

5. Dihydrophloroglucinol hydrolase
   Dihydrophloroglucinol + H2O ⇌ 3-Hydroxy-5-oxohexanoate + H+  (cytosol)
   Genes: HMPREF1055_RS20720